# Cardiolipin Biosynthesis CL(a-13:0/i-17:0/a-13:0/a-17:0) (SMP0046889, PW047795)

Organism: Homo sapiens
Category: Disease

## Reactions and transport
1. NADH + Dihydroxyacetone phosphate + Hydrogen Ion => NAD + Glycerol 3-phosphate; enzyme: Glycerol-3-phosphate dehydrogenase [NAD(+)], cytoplasmic (GPD1)
2. Anteisotridecanoyl-CoA + Glycerol 3-phosphate => Coenzyme A + LPA(a-13:0/0:0); enzyme: Glycerol-3-phosphate acyltransferase 1, mitochondrial (GPAM)
3. Isoheptadecanoyl-CoA + LPA(a-13:0/0:0) => Coenzyme A + PA(a-13:0/i-17:0); enzyme: 1-acyl-sn-glycerol-3-phosphate acyltransferase epsilon (AGPAT5)
4. Cytidine triphosphate + PA(a-13:0/i-17:0) => CDP-DG(a-13:0/i-17:0) + Pyrophosphate; enzyme: Phosphatidate cytidylyltransferase 2 (CDS2); EC 2.7.7.41
5. CDP-DG(a-13:0/i-17:0) + Glycerol 3-phosphate => Cytidine monophosphate + PGP(a-13:0/i-17:0); enzyme: CDP-diacylglycerol--glycerol-3-phosphate 3-phosphatidyltransferase, mitochondrial (PGS1); EC 2.7.8.5
6. Water + PGP(a-13:0/i-17:0) => Phosphate + PG(a-13:0/i-17:0); enzyme: Phosphatidylglycerophosphatase and protein-tyrosine phosphatase 1 (PTPMT1)
7. CDP-DG(a-13:0/a-17:0) + PG(a-13:0/i-17:0) => Cytidine monophosphate + CL(a-13:0/i-17:0/a-13:0/a-17:0); enzyme: Cardiolipin synthase (CRLS1)

## Linked pathways
Glycolysis via Dihydroxyacetone phosphate

## Proteins
Phosphatidate cytidylyltransferase 2 (CDS2, O95674); Cardiolipin synthase (CRLS1, Q9UJA2); CDP-diacylglycerol--glycerol-3-phosphate 3-phosphatidyltransferase, mitochondrial (PGS1, Q32NB8); Glycerol-3-phosphate acyltransferase 1, mitochondrial (GPAM, Q9HCL2); Glycerol-3-phosphate dehydrogenase [NAD(+)], cytoplasmic (GPD1, P21695); Phosphatidylglycerophosphatase and protein-tyrosine phosphatase 1 (PTPMT1, Q8WUK0); 1-acyl-sn-glycerol-3-phosphate acyltransferase epsilon (AGPAT5, Q9NUQ2)

## Metabolites
Anteisotridecanoyl-CoA; CDP-DG(a-13:0/a-17:0); CDP-DG(a-13:0/i-17:0); CL(a-13:0/i-17:0/a-13:0/a-17:0); Coenzyme A; Cytidine monophosphate; Cytidine triphosphate; Dihydroxyacetone phosphate; Glycerol 3-phosphate; Hydrogen Ion; Isoheptadecanoyl-CoA; LPA(a-13:0/0:0); NAD; NADH; PA(a-13:0/i-17:0); PG(a-13:0/i-17:0); PGP(a-13:0/i-17:0); Phosphate; Pyrophosphate; Water

## Description
Cardiolipin (CL) is an important component of the inner mitochondrial membrane where it constitutes about 20% of the total lipid composition. It is essential for the optimal function of numerous enzymes that are involved in mitochondrial energy metabolism. (Wikipedia) Cardiolipin biosynthesis occurs mainly in the mitochondria, but there also exists an alternative synthesis route for CDP-diacylglycerol that takes place in the endoplasmic reticulum. This second route may supplement this pathway. All membrane-localized enzymes are coloured dark green in the image. First, dihydroxyacetone phosphate (or glycerone phosphate) from glycolysis is used by the cytosolic enzyme glycerol-3-phosphate dehydrogenase [NAD(+)] to synthesize sn-glycerol 3-phosphate. Second, the mitochondrial outer membrane enzyme glycerol-3-phosphate acyltransferase esterifies an acyl-group to the sn-1 position of sn-glycerol 3-phosphate to form 1-acyl-sn-glycerol 3-phosphate (lysophosphatidic acid or LPA). Third, the enzyme 1-acyl-sn-glycerol-3-phosphate acyltransferase converts LPA into phosphatidic acid (PA or 1,2-diacyl-sn-glycerol 3-phosphate) by esterifying an acyl-group to the sn-2 position of the glycerol backbone. PA is then transferred to the inner mitochondrial membrane to continue cardiolipin synthesis. Fourth, magnesium-dependent phosphatidate cytidylyltransferase catalyzes the conversion of PA into CDP-diacylglycerol. Fifth, CDP-diacylglycerol--glycerol-3-phosphate 3-phosphatidyltransferase synthesizes phosphatidylglycerophosphate (PGP). Sixth, phosphatidylglycerophosphatase and protein-tyrosine phosphatase dephosphorylates PGP to form phosphatidylglycerol (PG). Last, cardiolipin synthase catalyzes the synthesis of cardiolipin by transferring a phosphatidyl group from a second CDP-diacylglycerol to PG. It requires a divalent metal cation cofactor. Newly synthesized cardiolipins undergo remodeling, a process carried out by the enzyme tafazzin. A mutated tafazzin gene disrupts this post-synthetic remodeling and causes Barth syndrome (BTHS), an X-linked human disease (PMID: 16973164). BTHS patients seem to lack acyl specificity and consequently, many potential cardiolipin species can exist (PMID: 16226238).

## References
PMID 16678169, PMID 21173190, PMID 22409430, PMID 18238778, PMID 16460752, PMID 24549054, PMID 7772607, PMID 14702039, PMID 17974005